gly_ana (SBRG/MetPath): Methylglyoxal Metabolism
Organism: Escherichia coli str. K-12 substr. MG1655
9 reactions and 8 genes.

- Aminoacetone + H2O + O2 -> Hydrogen peroxide + Methylglyoxal + Ammonium in the cytosol. Aminoacetone:oxygen oxidoreductase(deaminating)(flavin-containing) (EC 1.4.3.21, 1.4.3.4, 1.4.3.6), no gene assigned.
- H+ + Methylglyoxal + NADPH -> Acetol + NADP+ in the cytosol. Aldose reductase (methylglyoxal) (EC 1.1.1, 1.1.1.-), encoded by dkgA or dkgB or yeaE or gpr.
- H2O + Methylglyoxal -> H+ + D-Lactate in the cytosol. Glyoxalase III (EC 4.2.1.130), no gene assigned.
- H+ + Methylglyoxal + NADH -> D-Lactaldehyde + NAD+ in the cytosol. D-Lactaldehyde:NAD+ 1-oxidoreductase (EC 1.1.1.78, 1.1.1.79), encoded by gldA.
- H+ + D-Lactaldehyde + NADH <-> (R)-Propane-1,2-diol + NAD+ in the cytosol. Lacaldehyde reductase (R-propane-1,2-diol forming) (EC 1.1.1.77), no gene assigned.
- H+ + Methylglyoxal + NADPH -> L-Lactaldehyde + NADP+ in the cytosol. L-Lactaldehyde:NADP+ 1-oxidoreductase (EC 1.1.1.283, 1.2.1.49), no gene assigned.
- Reduced glutathione + Methylglyoxal -> (R)-S-Lactoylglutathione in the cytosol. Lactoylglutathione lyase (EC 4.4.1.5), encoded by gloA.
- H2O + (R)-S-Lactoylglutathione -> Reduced glutathione + H+ + D-Lactate in the cytosol. Hydroxyacylglutathione hydrolase (EC 3.1.2.6), encoded by gloB.
- Dihydroxyacetone phosphate -> Methylglyoxal + Phosphate in the cytosol. Methylglyoxal synthase (EC 4.2.3.3), encoded by mgsA.